Saccharomyces_cerevisiae_(baker's_yeast)_SEED_model (yw595/SEED): Fatty acid biosynthesis
Organism: Saccharomyces cerevisiae
35 reactions and 9 genes.
The model file names no subsystems; reactions are grouped by the subsystem or pathway that their identifiers have in BiGG, VMH, KEGG or MetaCyc, so a group may be only a fragment of its pathway.

reaction | equation | compartment | EC | gene rule | PMID
rxn00533_2: Acetyl-CoA:carbon-dioxide ligase (ADP-forming) | ATP + Acetyl-CoA + H2CO3 <-> ADP + Phosphate + H+ + Malonyl-CoA | cytosol | 6.4.1.2 | ACC1 [YNR016C] | -
rxn05465_2: malonyl-ACP:[acyl-carrier-protein] transferase | Malonyl-CoA + ACP <-> CoA + Malonyl-acyl-carrierprotein- | cytosol | 2.3.1.39 | FAS1 [YKL182W] | -
rxn05347_2: Acyl-[acyl-carrier-protein]:malonyl-[acyl-carrier-protein] | H+ + Malonyl-acyl-carrierprotein- + Acetyl-ACP -> CO2 + Acetoacetyl-ACP + ACP | cytosol | 2.3.1.41 | FAS2 [YPL231W] | -
rxn07576_2: 3oxoacyl-acp synthase (c18:0) | CO2 + ACP + 3-Oxostearoyl-[acp] -> hexadecanoyl-acp + Malonyl-acyl-carrierprotein- | cytosol | 2.3.1.- | CEM1 [YER061C] | -
rxn05458_2: hexadecanoyl-ACP:[acyl-carrier-protein] transferase | CoA + hexadecanoyl-acp <-> Palmitoyl-CoA + ACP | cytosol | 2.3.1.2 | FAS1 [YKL182W] | -
rxn05349_2: acetyl-CoA:[acyl-carrier-protein] S-acetyltransferase | Acetyl-CoA + ACP <-> CoA + Acetyl-ACP | cytosol | 2.3.1.180 | FAS1 [YKL182W] | -
rxn07576_2: 3oxoacyl-acp synthase (c18:0) | CO2 + ACP + 3-Oxostearoyl-[acp] -> hexadecanoyl-acp + Malonyl-acyl-carrierprotein- | cytosol | 2.3.1.- | CEM1 [YER061C] | -
rxn06033_2: Oleoyl-[acyl-carrier-protein] hydrolase | H2O + hexadecanoyl-acp -> H+ + Palmitate + ACP | cytosol | 2.3.1.85 | FAS1 [YKL182W] | -
rxn00947_2: Palmitate:CoA ligase (AMP-forming) | ATP + CoA + H+ + Palmitate -> PPi + AMP + Palmitoyl-CoA | cytosol | 6.2.1.3 | (FAA1 [YOR317W]) or (FAA3 [YIL009W]) or (FAA4 [YMR246W]) or (FAT1 [YBR041W]) | -
rxn05465_2: malonyl-ACP:[acyl-carrier-protein] transferase | Malonyl-CoA + ACP <-> CoA + Malonyl-acyl-carrierprotein- | cytosol | 2.3.1.39 | FAS1 [YKL182W] | -
rxn05346_2: butyryl-[acyl-carrier protein]:malonyl-[acyl-carrier-protein] | H+ + Butyryl-ACP + Malonyl-acyl-carrierprotein- -> CO2 + 3-Oxohexanoyl-[acp] + ACP | cytosol | 2.3.1.41 | FAS2 [YPL231W] | -
rxn05350_2: hexanoyl-[acyl-carrier protein]:malonyl-[acyl-carrier-protein] | H+ + Hexanoyl-ACP + Malonyl-acyl-carrierprotein- -> CO2 + 3-oxooctanoyl-acp + ACP | cytosol | 2.3.1.41 | FAS2 [YPL231W] | -
rxn05343_2: Octanoyl-[acyl-carrier protein]:malonyl-[acyl-carrier-protein] | H+ + Octanoyl-ACP + Malonyl-acyl-carrierprotein- -> CO2 + 3-oxodecanoyl-acp + ACP | cytosol | 2.3.1.41 | FAS2 [YPL231W] | -
rxn05348_2: Decanoyl-[acyl-carrier protein]:malonyl-[acyl-carrier-protein] | H+ + Decanoyl-ACP + Malonyl-acyl-carrierprotein- -> CO2 + 3-oxododecanoyl-acp + ACP | cytosol | 2.3.1.41 | FAS2 [YPL231W] | -
rxn05345_2: dodecanoyl-[acyl-carrier-protein]:malonyl-[acyl-carrier-protein] | H+ + Dodecanoyl-ACP + Malonyl-acyl-carrierprotein- -> CO2 + 3-oxotetradecanoyl-acp + ACP | cytosol | 2.3.1.41 | FAS2 [YPL231W] | -
rxn05344_2: Tetradecanoyl-[acyl-carrier protein]:malonyl-[acyl-carrier-protein] | H+ + Myristoyl-ACP + Malonyl-acyl-carrierprotein- -> CO2 + 3-oxohexadecanoyl-acp + ACP | cytosol | 2.3.1.41 | FAS2 [YPL231W] | -
rxn05357_2: Hexanoyl-[acyl-carrier protein]:oxoacyl- and enoyl-reducing and | NADPH + H+ + (2E)-Hexenoyl-[acp] -> NADP + Hexanoyl-ACP | cytosol | 1.3.1.10 | ETR1 [YBR026C] | -
rxn05352_2: Octanoyl-[acyl-carrier protein]:malonyl-CoA | NADPH + H+ + (2E)-Octenoyl-[acp] -> NADP + Octanoyl-ACP | cytosol | 1.3.1.10 | ETR1 [YBR026C] | -
rxn05356_2: Decanoyl-[acyl-carrier protein]:malonyl-CoA | NADPH + H+ + (2E)-Decenoyl-[acp] -> NADP + Decanoyl-ACP | cytosol | 1.3.1.10 | ETR1 [YBR026C] | -
rxn08433_2: fatty-acyl-ACP hydrolase | H2O + Decanoyl-ACP -> H+ + Decanoate + ACP | cytosol | 3.1.2.14 | FAS1 [YKL182W] | -
rxn05355_2: Dodecanoyl-[acyl-carrier protein]: malonyl-CoA | NADPH + H+ + (2E)-Dodecenoyl-[acp] -> NADP + Dodecanoyl-ACP | cytosol | 1.3.1.10 | ETR1 [YBR026C] | -
rxn06556_2: Dodecanoyl-[acyl-carrier-protein] hydrolase | H2O + Dodecanoyl-ACP -> H+ + ddca + ACP | cytosol | 3.1.2.21 | FAS1 [YKL182W] | -
rxn05351_2: Tetradecanoyl-[acyl-carrier protein]:malonyl-CoA | NADPH + H+ + (2E)-Tetradecenoyl-[acp] -> NADP + Myristoyl-ACP | cytosol | 1.3.1.10 | ETR1 [YBR026C] | -
rxn08434_2: fatty-acyl-ACP hydrolase | H2O + Myristoyl-ACP -> H+ + Myristic acid + ACP | cytosol | 3.1.2.14 | FAS1 [YKL182W] | -
rxn05354_2: Hexadecanoyl-[acyl-carrier protein:malonyl-CoA | NADPH + H+ + (2E)-Hexadecenoyl-[acp] -> NADP + hexadecanoyl-acp | cytosol | 1.3.1.10 | ETR1 [YBR026C] | -
rxn05357_2: Hexanoyl-[acyl-carrier protein]:oxoacyl- and enoyl-reducing and | NADPH + H+ + (2E)-Hexenoyl-[acp] -> NADP + Hexanoyl-ACP | cytosol | 1.3.1.10 | ETR1 [YBR026C] | -
rxn05352_2: Octanoyl-[acyl-carrier protein]:malonyl-CoA | NADPH + H+ + (2E)-Octenoyl-[acp] -> NADP + Octanoyl-ACP | cytosol | 1.3.1.10 | ETR1 [YBR026C] | -
rxn05356_2: Decanoyl-[acyl-carrier protein]:malonyl-CoA | NADPH + H+ + (2E)-Decenoyl-[acp] -> NADP + Decanoyl-ACP | cytosol | 1.3.1.10 | ETR1 [YBR026C] | -
rxn05355_2: Dodecanoyl-[acyl-carrier protein]: malonyl-CoA | NADPH + H+ + (2E)-Dodecenoyl-[acp] -> NADP + Dodecanoyl-ACP | cytosol | 1.3.1.10 | ETR1 [YBR026C] | -
rxn05351_2: Tetradecanoyl-[acyl-carrier protein]:malonyl-CoA | NADPH + H+ + (2E)-Tetradecenoyl-[acp] -> NADP + Myristoyl-ACP | cytosol | 1.3.1.10 | ETR1 [YBR026C] | -
rxn05354_2: Hexadecanoyl-[acyl-carrier protein:malonyl-CoA | NADPH + H+ + (2E)-Hexadecenoyl-[acp] -> NADP + hexadecanoyl-acp | cytosol | 1.3.1.10 | ETR1 [YBR026C] | -
rxn07577_2: 3oxoacyl-acp reductase (c18:0) | NADPH + H+ + 3-Oxostearoyl-[acp] <-> NADP + 3-Hydroxystearoyl-[acp] | cytosol | 1.1.1.100 | FAS2 [YPL231W] | -
rxn07578_2: 3hydroxyacyl-acp dehydratase (c18:0) | 3-Hydroxystearoyl-[acp] <-> H2O + (2E)-Octadecenoyl-[acp] | cytosol | 4.2.1.- | FAS1 [YKL182W] | -
rxn07578_2: 3hydroxyacyl-acp dehydratase (c18:0) | 3-Hydroxystearoyl-[acp] <-> H2O + (2E)-Octadecenoyl-[acp] | cytosol | 4.2.1.- | FAS1 [YKL182W] | -
rxn07577_2: 3oxoacyl-acp reductase (c18:0) | NADPH + H+ + 3-Oxostearoyl-[acp] <-> NADP + 3-Hydroxystearoyl-[acp] | cytosol | 1.1.1.100 | FAS2 [YPL231W] | -